iJN678_acetate (SBGlab/PROMICON): Alternate Carbon Metabolism
Organism: an organism or community that the file does not name
22 reactions and 20 genes.
The model file names no subsystems; reactions are grouped by the subsystem or pathway that their identifiers have in BiGG, VMH, KEGG or MetaCyc, so a group may be only a fragment of its pathway.

1. Alcohol dehydrogenase (glycerol) (ALCD19), EC 1.1.1.21, 1.1.1.72
   H+ + NADH + D-Glyceraldehyde <-> NAD+ + Glycerol  (cytosol)
   Genes: SGL_RS04900

2. Glycerol dehydrogenase (GLYCDx), EC 1.1.1.6
   NAD+ + Glycerol -> H+ + NADH + Dihydroxyacetone  (cytosol)
   Genes: SGL_RS11025

3. Glycerol kinase (GLYK), EC 2.7.1.30
   ATP + Glycerol -> ADP + H+ + Glycerol 3-phosphate  (cytosol)
   Genes: SGL_RS11095

4. Galactokinase (GALKr), EC 2.7.1.6
   ATP + D-Galactose -> ADP + H+ + Alpha-D-Galactose 1-phosphate  (cytosol)

5. UDPglucose--hexose-1-phosphate uridylyltransferase (UGLT), EC 2.7.7.12
   Alpha-D-Galactose 1-phosphate + UDPglucose <-> UDPgalactose + D-Glucose 1-phosphate  (cytosol)

6. Phosphoglucomutase (PGMT), EC 5.4.2.2, 5.4.2.5, 5.4.2.8
   D-Glucose 1-phosphate <-> D-Glucose 6-phosphate  (cytosol)
   Genes: SGL_RS17740

7. UDPglucose 4-epimerase (UDPG4E), EC 5.1.3.2
   UDPglucose <-> UDPgalactose  (cytosol)
   Genes: SGL_RS08980

8. Deoxyribokinase (DRBK), EC 2.7.1.15
   ATP + Deoxyribose -> ADP + H+ + 2-Deoxy-D-ribose 5-phosphate  (cytosol)

9. Deoxyribose-phosphate aldolase (DRPA), EC 4.1.2.4
   2-Deoxy-D-ribose 5-phosphate -> Acetaldehyde + Glyceraldehyde 3-phosphate  (cytosol)
   Genes: SGL_RS07490

10. Aldehyde dehydrogenase (acetaldehyde, NAD) (ALDD2x), EC 1.2.1.3, 1.2.1.5
   H2O + NAD+ + Acetaldehyde <-> 2 H+ + NADH + Acetate  (cytosol)
   Genes: SGL_RS15360

11. Hexokinase (D-fructose:ATP) (HEX7), EC 2.7.1.1, 2.7.1.4
   ATP + D-Fructose -> ADP + H+ + D-Fructose 6-phosphate  (cytosol)
   Genes: SGL_RS06955

12. Mannose-6-phosphate isomerase (MAN6PI), EC 5.3.1.8
   D-Mannose 6-phosphate <-> D-Fructose 6-phosphate  (cytosol)
   Genes: SGL_RS14110

13. Hydroxypyruvate reductase (NADH) (HPYRRx), EC 1.1.1.26, 1.1.1.29, 1.1.1.81
   H+ + NADH + Hydroxypyruvate -> NAD+ + (R)-Glycerate  (cytosol)
   Genes: SGL_RS08600 or SGL_RS17385

14. Tartronate semialdehyde reductase (TRSARr), EC 1.1.1, 1.1.1.60
   H+ + NADH + 2-Hydroxy-3-oxopropanoate <-> NAD+ + (R)-Glycerate  (cytosol)
   Genes: SGL_RS13640

15. Lacaldehyde reductase (S-propane-1,2-diol forming) (LCARS), EC 1.1.1.77
   H+ + NADH + L-Lactaldehyde <-> NAD+ + (S)-Propane-1,2-diol  (cytosol)
   Genes: SGL_RS15360

16. Phosphomannomutase (PMANM), EC 5.4.2.8
   D-Mannose 1-phosphate <-> D-Mannose 6-phosphate  (cytosol)
   Genes: SGL_RS17400 or SGL_RS09775

17. Phosphopentomutase (PPM), EC 5.4.2, 5.4.2.2, 5.4.2.7
   Alpha-D-Ribose 1-phosphate <-> Alpha-D-Ribose 5-phosphate  (cytosol)
   Genes: SGL_RS07655

18. Arginine deiminase (ARGDr), EC 3.5.3.6
   H2O + L-Arginine -> Ammonium + L-Citrulline  (cytosol)
   Genes: SGL_RS17085

19. Phosphofructokinase (PFK_2), EC 2.7.1.11, 2.7.1.144, 2.7.1.56
   ATP + D-Tagatose 6-phosphate -> ADP + H+ + D-Tagatose 1,6-biphosphate  (cytosol)
   Genes: SGL_RS03255

20. Phosphoglycolate phosphatase (PGLYCP), EC 3.1.3.18
   H2O + 2-Phosphoglycolate -> Phosphate + Glycolate  (cytosol)
   Genes: SGL_RS06975 or SGL_RS18055 or SGL_RS04365

21. Cytidine hydrolase (CYTDH), EC 3.2.2.3, 3.2.2.8
   H2O + Cytidine -> Cytosine + D-Ribose  (cytosol)

22. Ribokinase (RBK), EC 2.7.1.15
   ATP + D-Ribose -> ADP + Alpha-D-Ribose 5-phosphate + H+  (cytosol)